AGORA2 Lachnoclostridium nov ERR2230092: Unassigned
Organism: Lachnoclostridium nov ERR2230092
4 reactions and 5 genes.
Reactions are grouped by the subsystem they have in other AGORA2 strains.

1. Oxaloacetate Decarboxylase, EC 1.1.1.38, 1.1.1.40, 4.1.1.-, 4.1.1.3
   H+ + Oxaloacetate -> CO2 + Pyruvate  (cytoplasm)
   Genes: ERR2230092.contigs.RAST.CDS.411 or ERR2230092.contigs.RAST.CDS.410 or ERR2230092.contigs.RAST.CDS.588
   KEGG R00219; MetaNetX MNXR102097

2. ATP:(R)-Glycerate 3-Phosphotransferase Ec:2.7.1.31
   ATP + D-glycerate -> 3-Phospho-D-glycerate + ADP + H+  (cytoplasm)
   Genes: ERR2230092.contigs.RAST.CDS.844
   MetaNetX MNXR2756

3. Isocitrate:NADP+ Oxidoreductase (Decarboxylating) Ec:1.1.1.42
   Isocitrate + NADP+ <-> oxalatosuccinate(3-) + H+ + NADPH  (cytoplasm)
   Genes: ERR2230092.contigs.RAST.CDS.806
   KEGG R01899; MetaNetX MNXR105340

4. Oxalosuccinate:NADP+ Oxidoreductase (Decarboxylating) Ec:1.1.1.42
   oxalatosuccinate(3-) + H+ -> 2-Oxoglutarate + CO2  (cytoplasm)
   Genes: ERR2230092.contigs.RAST.CDS.806
   KEGG R00268; MetaNetX MNXR105305